One subsystem of Lactobacillus brevis TMW 1.313 (Tjmoutinho/Lactobacillus), a genome-scale metabolic model of Levilactobacillus brevis: 3 reactions and 3 genes.
The model file names no subsystems; reactions are grouped by the subsystem or pathway that their identifiers have in BiGG, VMH, KEGG or MetaCyc, so a group may be only a fragment of its pathway.

1. glutamate racemase, EC 5.1.1.3
   L-Glutamate <=> D-Glutamate  (cytosol)
   Genes: 1580__SBML_DOT4SBML_DOT__peg_._1481 or 1580__SBML_DOT4SBML_DOT__peg_._1482

2. UDP-N-acetylmuramoyl-L-alanine:D-glutamate ligase(ADP-forming), EC 6.3.2.9
   ATP + D-Glutamate + UDP-N-acetylmuramoyl-L-alanine => ADP + Phosphate + H+ + UDP-N-acetylmuramoyl-L-alanyl-D-glutamate  (cytosol)
   Genes: 1580__SBML_DOT4SBML_DOT__peg_._1623

3. UDP-N-acetylmuramate:L-alanine ligase (ADP-forming), EC 6.3.2.8
   ATP + L-Alanine + UDP-MurNAc => ADP + Phosphate + H+ + UDP-N-acetylmuramoyl-L-alanine  (cytosol)

Genes: 1580__SBML_DOT4SBML_DOT__peg_._1623, 1580__SBML_DOT4SBML_DOT__peg_._1481, 1580__SBML_DOT4SBML_DOT__peg_._1482

Subsystem: D-Glutamine and D-glutamate metabolism